KBase model GCF_000248095.2: Glycolysis / Gluconeogenesis
Organism: Limosilactobacillus mucosae LM1
18 reactions and 26 genes.
The model file names no subsystems; reactions are grouped by the subsystem or pathway that their identifiers have in BiGG, VMH, KEGG or MetaCyc, so a group may be only a fragment of its pathway.

- ATP + Oxaloacetate => ADP + CO2 + Phosphoenolpyruvate in the cytosol. ATP:oxaloacetate carboxy-lyase (transphosphorylating;phosphoenolpyruvate-forming) (EC 4.1.1.49), encoded by LBLM1_RS03820. KEGG R00341.
- ATP + Pyruvate <=> ADP + Phosphoenolpyruvate + H+ in the cytosol. ATP:pyruvate 2-O-phosphotransferase (EC 2.7.1.40), encoded by LBLM1_RS06700. KEGG R00200.
- 2-Phospho-D-glycerate <=> H2O + Phosphoenolpyruvate in the cytosol. 2-phospho-D-glycerate hydro-lyase (phosphoenolpyruvate-forming) (EC 4.2.1.11), encoded by LBLM1_RS09095. KEGG R00658.
- NAD + Phosphate + Glyceraldehyde3-phosphate <=> NADH + H+ + 1,3-Bisphospho-D-glycerate in the cytosol. D-Glyceraldehyde-3-phosphate:NAD+ oxidoreductase(phosphorylating) (EC 1.2.1.12, 1.2.1.59), encoded by LBLM1_RS09110. KEGG R01061.
- ATP + 3-Phosphoglycerate <=> ADP + 1,3-Bisphospho-D-glycerate in the cytosol. ATP:3-phospho-D-glycerate 1-phosphotransferase (EC 2.7.2.3), encoded by LBLM1_RS09105. KEGG R01512.
- NAD + L-Lactate <=> NADH + Pyruvate + H+ in the cytosol. (S)-Lactate:NAD+ oxidoreductase (EC 1.1.1.27), encoded by LBLM1_RS02015 and LBLM1_RS09200 and LBLM1_RS05080 and LBLM1_RS01165 and LBLM1_RS00630. KEGG R00703.
- Pyruvate + TPP + H+ => CO2 + 2-Hydroxyethyl-ThPP in the cytosol. pyruvate:thiamin diphosphate acetaldehydetransferase (decarboxylating) (EC 1.2.4.1, 2.2.1.6, 4.1.1.1), encoded by LBLM1_RS05090 and LBLM1_RS05085. KEGG R00014.
- Lipoamide + 2-Hydroxyethyl-ThPP <=> TPP + S-Acetyldihydrolipoamide in the cytosol. 2-(alpha-Hydroxyethyl)thiamine diphosphate:lipoamide (EC 1.2.4.1), encoded by LBLM1_RS05090 and LBLM1_RS05085. KEGG R03270.
- Acetyl-CoA + Dihydrolipoamide <=> CoA + S-Acetyldihydrolipoamide in the cytosol. acetyl-CoA:enzyme N6-(dihydrolipoyl)lysine S-acetyltransferase (EC 2.3.1.12), encoded by LBLM1_RS05095. KEGG R02569.
- Glyceraldehyde3-phosphate <=> Glycerone-phosphate in the cytosol. D-glyceraldehyde-3-phosphate aldose-ketose-isomerase (EC 5.3.1.1), encoded by LBLM1_RS09100. KEGG R01015.
- ADPglucose + glycogen(n-1) <=> ADP + Glycogen in the cytosol. glycogen synthase (ADPGlc) (EC 2.4.1.21), encoded by LBLM1_RS04405.
- 2-Phospho-D-glycerate <=> 3-Phosphoglycerate in the cytosol. 2-Phospho-D-glycerate 2,3-phosphomutase (EC 5.4.2.1, 5.4.2.11, 5.4.2.12), encoded by LBLM1_RS09645 and LBLM1_RS10190. KEGG R01518.
- NAD + Ethanol <=> NADH + H+ + Acetaldehyde in the cytosol. Ethanol:NAD+ oxidoreductase (EC 1.1.1.1, 1.1.1.71), encoded by LBLM1_RS05470 and LBLM1_RS06570 and LBLM1_RS01140 and LBLM1_RS01450 and LBLM1_RS09520. KEGG R00754.
- Glucose-1-phosphate <=> D-glucose-6-phosphate in the cytosol. alpha-D-Glucose 1-phosphate 1,6-phosphomutase (EC 5.4.2.2, 5.4.2.5), encoded by LBLM1_RS09190. KEGG R08639.
- D-glucose-6-phosphate <=> beta-D-Glucose 6-phosphate in the cytosol. alpha-D-Glucose 6-phosphate ketol-isomerase (EC 5.1.3.15, 5.3.1.9), encoded by LBLM1_RS08760. KEGG R02739.
- beta-D-Glucose 6-phosphate <=> D-fructose-6-phosphate in the cytosol. beta-D-Glucose 6-phosphate ketol-isomerase (EC 5.3.1.9), encoded by LBLM1_RS08760. KEGG R03321.
- ATP + beta-D-Glucose <=> ADP + H+ + beta-D-Glucose 6-phosphate in the cytosol. ATP:beta-D-glucose 6-phosphotransferase (EC 2.7.1.1, 2.7.1.2), encoded by LBLM1_RS03210. KEGG R01600.
- D-Glucose <=> beta-D-Glucose in the cytosol. D-glucose 1-epimerase (EC 5.1.3.3), encoded by LBLM1_RS00795. KEGG R01602.